The Consensus Genome-Scale Metabolic Model of Yeast (hongzhonglu/digital_cell_course), a genome-scale metabolic model of Saccharomyces cerevisiae S288C: subsystems with one or two reactions

1. 8-amino-7-oxononanoate synthase
   H+ + L-alanine + pimeloyl-CoA → 8-amino-7-oxononanoate + CO2 + CoA  (cytoplasm)
   Evidence: PMID 16269718
   Note: model.S(601,77) curated (PR #222)
2. biotin-[acetyl-CoA-carboxylase] ligase, EC 6.3.4.-, 6.3.4.10, 6.3.4.11, 6.3.4.15, 6.3.4.9
   ATP + biotin + H+ → biotinyl-5'-AMP + diphosphate  (cytoplasm)
   Genes: BPL1
   Evidence: PMID 9688262
Subsystem: Biotin metabolism

1. acetyl-CoA C-acetyltransferase, EC 2.3.1.9
   2 acetyl-CoA ⇌ acetoacetyl-CoA + CoA  (cytoplasm)
   Genes: ERG10
2. acetyl-CoA C-acetyltransferase, EC 2.3.1.9
   2 acetyl-CoA ⇌ acetoacetyl-CoA + CoA  (mitochondrion)
   Genes: ERG10
Subsystem: Fatty acid degradation

1. carnitine O-acetyltransferase, EC 2.3.1.7
   (R)-carnitine + acetyl-CoA → CoA + O-acetylcarnitine  (peroxisome)
   Genes: CAT2
2. carnitine O-acetyltransferase, EC 2.3.1.7
   CoA + O-acetylcarnitine → (R)-carnitine + acetyl-CoA  (mitochondrion)
   Genes: CAT2
Subsystem: Carnitine metabolism

1. zymosterol transport
   zymosterol [extracellular] ⇌ zymosterol [cell envelope]
   Genes: PDR11 or AUS1
   Evidence: PMID 12077145
Subsystem: Transport [e, ce]

1. methylglyoxal synthase
   dihydroxyacetone phosphate → methylglyoxal + phosphate  (cytoplasm)
Subsystem: Propanoate metabolism

1. superoxide:superoxide oxidoreductase, EC 1.15.1.1
   2 H+ + 2 superoxide → hydrogen peroxide + oxygen  (mitochondrion)
   Genes: SOD2
   Note: added after new annotation (PR #142) | rxnDirection curated (PR #227)
2. superoxide:superoxide oxidoreductase, EC 1.15.1.1
   2 H+ + 2 superoxide → hydrogen peroxide + oxygen  (cytoplasm)
   Genes: SOD1
   Note: added after new annotation (PR #142) | rxnDirection curated (PR #227)
Subsystem: Superoxide metabolism

1. Zinc transporter YKE4
   Zn(2+) [mitochondrion] ⇌ Zn(2+) [vacuole]
   Genes: ZRC1 or COT1
   Note: added after new annotation (PR #142)
Subsystem: Transport [m, v]

1. Acylamide aminohydrolase, EC 3.5.1.4
   H2O + Benzamide ⇌ ammonium + Benzoate  (cytoplasm)
   Genes: AMD2
   Note: added after new annotation (PR #142)
Subsystem: Other

1. ATP:L-threonyl,bicarbonate adenylyltransferase, EC 2.7.7.87
   ATP + bicarbonate + L-threonine → diphosphate + H2O + L-Threonylcarbamoyladenylate  (cytoplasm)
   Genes: SUA5
   Note: added after new annotation (PR #142)
Subsystem: Threonylcarbamoyladenosine metabolism

1. alkaline phosphatase, EC 3.1.3.-
   H2O + cysteamine S-phosphate → phosphate + cysteamine  (cytoplasm)
   Note: added after the Biolog update (PR #149); rhea:37251;cysteamine S-phosphate_P Source
2. Cysteamine:oxygen oxidoreductase, EC 1.13.11.19
   oxygen + cysteamine → H+ + hypotaurine  (cytoplasm)
   Note: added after the Biolog update (PR #149); rhea:14409;cysteamine S-phosphate_P Source
Subsystem: Taurine and hypotaurine metabolism